superpathway of glycol metabolism and degradation in Escherichia coli
Subsystem of Escherichia coli (bioasp/precursor), a genome-scale metabolic model of Escherichia coli. It holds 5 reactions.
The model file names no subsystems; reactions are grouped by the subsystem or pathway that their identifiers have in BiGG, VMH, KEGG or MetaCyc, so a group may be only a fragment of its pathway.

1. Glycol:NAD+ oxidoreductase
   ethylene glycol => glycolaldehyde  (NA)

2. glycolate dehydrogenase
   glycolate => glyoxylate  (NA)

3. tartronate-semialdehyde synthase
   glyoxylate => tartronate semialdehyde  (NA)

4. _2-hydroxy-3-oxopropionate reductase
   tartronate semialdehyde => D-glycerate  (NA)

5. malate synthase
   glyoxylate => (S)-malate  (NA)